JX_bin_23_pep (JianfengLiu1/Biohydrogen_GEMs_iMeta): Lysine biosynthesis
Organism: an organism or community that the file does not name
4 reactions and 2 genes.
The model file names no subsystems; reactions are grouped by the subsystem or pathway that their identifiers have in BiGG, VMH, KEGG or MetaCyc, so a group may be only a fragment of its pathway.

1. Dihydrodipicolinate reductase (NADH) reversible (DHDPRx_r), EC 1.3.1.26
   2,3-Dihydrodipicolinate + H+ + NADH -> NAD+ + 2,3,4,5-Tetrahydrodipicolinate  (cytosol)
   Genes: JX_bin_23_GM001339

2. L-2,3,4,5-tetrahydrodipicolinate N2-acetyltransferase (THPAT), EC 2.3.1.-, 2.3.1.89
   Acetyl-CoA + H2O + 2,3,4,5-Tetrahydrodipicolinate <-> CoA + N-Acetyl-L-2-amino-6-oxopimelate  (cytosol)

3. E N-acetyl-L,L-diaminopimelate aminotransferase (ADAPAT), EC 2.6.1.-
   L-Glutamate + N-Acetyl-L-2-amino-6-oxopimelate <-> 2-Oxoglutarate + N6-Acetyl-LL-2,6-diaminoheptanedioate  (cytosol)
   Genes: JX_bin_23_GM000734

4. N-acetyl-L,L-diaminopimelate deacetylase (DAPDA), EC 3.5.1.47
   H2O + N6-Acetyl-LL-2,6-diaminoheptanedioate <-> LL-2,6-Diaminoheptanedioate + Acetate  (cytosol)

Genes: JX_bin_23_GM000734, JX_bin_23_GM001339